Fatty acid biosynthesis (unsaturated) in Homo sapiens
Subsystem of Generic genome-scale metabolic model of Homo sapiens (QuantitativeBiology/ai-hackathon-humangem), a genome-scale metabolic model of Homo sapiens. It holds 32 reactions and 15 genes.

- H+ + malonyl-CoA + oleoyl-CoA => 3-oxo-11-cis-eicosenoyl-CoA + CO2 + CoA in the cytosol. very-long-chain 3-oxoacyl-CoA synthase (malonyl-CoA) (EC 2.3.1.199), encoded by ELOVL5 or ELOVL1 or ELOVL4 or ELOVL3 or ELOVL7 or ELOVL6 or ELOVL2. PMID 10970790. Rhea 36511; MetaNetX MNXR103830.
- 3-oxo-11-cis-eicosenoyl-CoA + H+ + NADPH => 3(S)-hydroxy-11-cis-eicosenoyl-CoA + NADP+ in the cytosol. hydroxysteroid 17-beta dehydrogenase (3-oxo-11-cis-eicosenoyl-CoA) (EC 1.1.1.330), encoded by HSD17B12. PMID 10970790. MetaNetX MNXR103833.
- 3(S)-hydroxy-11-cis-eicosenoyl-CoA => H2O + trans,cis-2,11-eicosadienoyl-CoA in the cytosol. very-long-chain (3R)-3-hydroxyacyl-CoA dehydratase (EC 4.2.1.134), encoded by HACD3 or HIGD2A or HACD1 or HACD4 or HACD2. PMID 10970790. MetaNetX MNXR103834.
- H+ + NADPH + trans,cis-2,11-eicosadienoyl-CoA => (11Z)-eicosenoyl-CoA + NADP+ in the cytosol. very-long-chain enoyl-CoA reductase (trans,cis-2,11-eicosadienoyl-CoA) (EC 1.3.1.93), encoded by TECR or TECRL. PMID 10970790. MetaNetX MNXR103835.
- (11Z)-eicosenoyl-CoA + H+ + malonyl-CoA => 3-oxo-13cis-docosenoyl-CoA + CO2 + CoA in the cytosol. very-long-chain 3-oxoacyl-CoA synthase ((11Z)-eicosenoyl-CoA) (EC 2.3.1.199), encoded by ELOVL5 or ELOVL1 or ELOVL4 or ELOVL3 or ELOVL7 or ELOVL6 or ELOVL2. PMID 10970790. MetaNetX MNXR103831.
- 3-oxo-13cis-docosenoyl-CoA + H+ + NADPH => 3(S)-hydroxy-13-cis-docosenoyl-CoA + NADP+ in the cytosol. hydroxysteroid 17-beta dehydrogenase (3-oxo-13cis-docosenoyl-CoA) (EC 1.1.1.330), encoded by HSD17B12. PMID 10970790. MetaNetX MNXR103836.
- 3(S)-hydroxy-13-cis-docosenoyl-CoA => H2O + trans,cis-2,13-docosadienoyl-CoA in the cytosol. very-long-chain (3R)-3-hydroxyacyl-CoA dehydratase (EC 4.2.1.134), encoded by HACD3 or HIGD2A or HACD1 or HACD4 or HACD2. PMID 10970790. MetaNetX MNXR103837.
- H+ + NADPH + trans,cis-2,13-docosadienoyl-CoA => (13Z)-docosenoyl-CoA + NADP+ in the cytosol. very-long-chain enoyl-CoA reductase (trans,cis-2,13-docosadienoyl-CoA) (EC 1.3.1.93), encoded by TECR or TECRL. PMID 10970790. MetaNetX MNXR103838.
- (13Z)-docosenoyl-CoA + H+ + malonyl-CoA => 3-oxo-cis-15-tetracosaenoyl-CoA + CO2 + CoA in the cytosol. very-long-chain 3-oxoacyl-CoA synthase ((13Z)-docosenoyl-CoA) (EC 2.3.1.199), encoded by ELOVL5 or ELOVL1 or ELOVL4 or ELOVL3 or ELOVL7 or ELOVL6 or ELOVL2. PMID 10970790. MetaNetX MNXR103832.
- 3-oxo-cis-15-tetracosaenoyl-CoA + H+ + NADPH => 3(S)-hydroxy-cis-15-tetracosaenoyl-CoA + NADP+ in the cytosol. hydroxysteroid 17-beta dehydrogenase (3-oxo-cis-15-tetracosaenoyl-CoA) (EC 1.1.1.330), encoded by HSD17B12. PMID 10970790. MetaNetX MNXR103840.
- 3(S)-hydroxy-cis-15-tetracosaenoyl-CoA => H2O + trans,cis-2,15-tetracosadienoyl-CoA in the cytosol. very-long-chain (3R)-3-hydroxyacyl-CoA dehydratase (3(S)-hydroxy-cis-15...) (EC 4.2.1.134), encoded by HACD3 or HIGD2A or HACD1 or HACD4 or HACD2. PMID 10970790. MetaNetX MNXR103841.
- H+ + NADPH + trans,cis-2,15-tetracosadienoyl-CoA => (15Z)-tetracosenoyl-CoA + NADP+ in the cytosol. very-long-chain enoyl-CoA reductase (trans,cis-2,15-tetracosadienoyl-CoA) (EC 1.3.1.93), encoded by TECR or TECRL. PMID 10970790. MetaNetX MNXR103842.
- (15Z)-tetracosenoyl-CoA + H+ + malonyl-CoA => 3-oxo-hexacosenoyl-CoA + CO2 + CoA in the cytosol. very-long-chain 3-oxoacyl-CoA synthase ((15Z)-tetracosenoyl-CoA) (EC 2.3.1.199), encoded by ELOVL5 or ELOVL1 or ELOVL4 or ELOVL3 or ELOVL7 or ELOVL6 or ELOVL2. PMID 10970790. MetaNetX MNXR205349.
- 3-oxo-hexacosenoyl-CoA + H+ + NADPH => 3(S)-hydroxy-hexacosenoyl-CoA + NADP+ in the cytosol. hydroxysteroid 17-beta dehydrogenase (3-oxo-hexacosenoyl-CoA) (EC 1.1.1.330), encoded by HSD17B12. PMID 10970790.
- 3(S)-hydroxy-hexacosenoyl-CoA => H2O + trans,cis-2,17-hexacosadienoyl-CoA in the cytosol. very-long-chain (3R)-3-hydroxyacyl-CoA dehydratase (EC 4.2.1.134), encoded by HACD3 or HIGD2A or HACD1 or HACD4 or HACD2. PMID 10970790.
- H+ + NADPH + trans,cis-2,17-hexacosadienoyl-CoA => hexacosenoyl-CoA + NADP+ in the cytosol. very-long-chain enoyl-CoA reductase (trans,cis-2,17-hexacosadienoyl-CoA) (EC 1.3.1.93), encoded by TECR or TECRL. PMID 10970790.
- cis-vaccenoyl-CoA + H+ + malonyl-CoA => 3-oxo-13-cis-eicosenoyl-CoA + CO2 + CoA in the cytosol. very-long-chain 3-oxoacyl-CoA synthase (cis-vaccenoyl-CoA) (EC 2.3.1.199), encoded by ELOVL5 or ELOVL1 or ELOVL4 or ELOVL3 or ELOVL7 or ELOVL6 or ELOVL2. PMID 10970790. MetaNetX MNXR158500.
- 3-oxo-13-cis-eicosenoyl-CoA + H+ + NADPH => 3(S)-hydroxy-13-cis-eicosenoyl-CoA + NADP+ in the cytosol. hydroxysteroid 17-beta dehydrogenase (3-oxo-13-cis-eicosenoyl-CoA) (EC 1.1.1.330), encoded by HSD17B12. PMID 10970790.
- 3(S)-hydroxy-13-cis-eicosenoyl-CoA => H2O + trans,cis-2,13-eicosadienoyl-CoA in the cytosol. very-long-chain (3R)-3-hydroxyacyl-CoA dehydratase (EC 4.2.1.134), encoded by HACD3 or HIGD2A or HACD1 or HACD4 or HACD2. PMID 10970790.
- H+ + NADPH + trans,cis-2,13-eicosadienoyl-CoA => (13Z)-eicosenoyl-CoA + NADP+ in the cytosol. very-long-chain enoyl-CoA reductase (trans,cis-2,13-eicosadienoyl-CoA) (EC 1.3.1.93), encoded by TECR or TECRL. PMID 10970790. Rhea 39703; MetaNetX MNXR158503.
- (7Z)-octadecenoyl-CoA + H+ + malonyl-CoA => 3-oxo-9-cis-eicosenoyl-CoA + CO2 + CoA in the cytosol. very-long-chain 3-oxoacyl-CoA synthase ((7Z)-octadecenoyl-CoA) (EC 2.3.1.199), encoded by ELOVL5 or ELOVL1 or ELOVL4 or ELOVL3 or ELOVL7 or ELOVL6 or ELOVL2. PMID 10970790. MetaNetX MNXR158504.
- 3-oxo-9-cis-eicosenoyl-CoA + H+ + NADPH => 3(S)-hydroxy-9-cis-eicosenoyl-CoA + NADP+ in the cytosol. hydroxysteroid 17-beta dehydrogenase (3-oxo-9-cis-eicosenoyl-CoA) (EC 1.1.1.330), encoded by HSD17B12. PMID 10970790. MetaNetX MNXR158505.
- 3(S)-hydroxy-9-cis-eicosenoyl-CoA => H2O + trans,cis-2,9-eicosadienoyl-CoA in the cytosol. very-long-chain (3R)-3-hydroxyacyl-CoA dehydratase (EC 4.2.1.134), encoded by HACD3 or HIGD2A or HACD1 or HACD4 or HACD2. PMID 10970790.
- H+ + NADPH + trans,cis-2,9-eicosadienoyl-CoA => 9-eicosenoyl-CoA + NADP+ in the cytosol. very-long-chain enoyl-CoA reductase (trans,cis-2,9-eicosadienoyl-CoA) (EC 1.3.1.93), encoded by TECR or TECRL. PMID 10970790.
- 9-eicosenoyl-CoA + H+ + malonyl-CoA => 3-oxo-11cis-docosenoyl-CoA + CO2 + CoA in the cytosol. very-long-chain 3-oxoacyl-CoA synthase (9-eicosenoyl-CoA) (EC 2.3.1.199), encoded by ELOVL5 or ELOVL1 or ELOVL4 or ELOVL3 or ELOVL7 or ELOVL6 or ELOVL2. PMID 10970790.
- 3-oxo-11cis-docosenoyl-CoA + H+ + NADPH => 3(S)-hydroxy-11-cis-docosenoyl-CoA + NADP+ in the cytosol. hydroxysteroid 17-beta dehydrogenase (3-oxo-11cis-docosenoyl-CoA) (EC 1.1.1.330), encoded by HSD17B12. PMID 10970790. MetaNetX MNXR158509.
- 3(S)-hydroxy-11-cis-docosenoyl-CoA => H2O + trans,cis-2,11-docosadienoyl-CoA in the cytosol. very-long-chain (3R)-3-hydroxyacyl-CoA dehydratase (EC 4.2.1.134), encoded by HACD3 or HIGD2A or HACD1 or HACD4 or HACD2. PMID 10970790. MetaNetX MNXR158510.
- H+ + NADPH + trans,cis-2,11-docosadienoyl-CoA => (11Z)-docosenoyl-CoA + NADP+ in the cytosol. very-long-chain enoyl-CoA reductase (trans,cis-2,11-docosadienoyl-CoA) (EC 1.3.1.93), encoded by TECR or TECRL. PMID 10970790. MetaNetX MNXR158511.
- (6Z,9Z)-octadecadienoyl-CoA + H+ + malonyl-CoA => 3-oxo-eicosadienoyl-CoA + CO2 + CoA in the cytosol. very-long-chain 3-oxoacyl-CoA synthase ((6Z,9Z)-octadecadienoyl-CoA) (EC 2.3.1.199), encoded by ELOVL5 or ELOVL1 or ELOVL4 or ELOVL3 or ELOVL7 or ELOVL6 or ELOVL2. PMID 10970790.
- 3-oxo-eicosadienoyl-CoA + H+ + NADPH => 3(S)-hydroxy-3-oxo-eicosadienoyl-CoA + NADP+ in the cytosol. hydroxysteroid 17-beta dehydrogenase (3-oxo-eicosadienoyl-CoA) (EC 1.1.1.330), encoded by HSD17B12. PMID 10970790.
- 3(S)-hydroxy-3-oxo-eicosadienoyl-CoA => H2O + trans,cis-2,8,11-eicosatrienoyl-CoA in the cytosol. very-long-chain (3R)-3-hydroxyacyl-CoA dehydratase (EC 4.2.1.134), encoded by HACD3 or HIGD2A or HACD1 or HACD4 or HACD2. PMID 10970790.
- H+ + NADPH + trans,cis-2,8,11-eicosatrienoyl-CoA => (8Z,11Z)-eicosadienoyl-CoA + NADP+ in the cytosol. very-long-chain enoyl-CoA reductase (trans,cis-2,8,11-eicosatrienoyl-CoA) (EC 1.3.1.93), encoded by TECR or TECRL. PMID 10970790.